A KEGG organism pathway
Organism: Paracoccidioides lutzii Pb01 (Eukaryotes > Fungi > Ascomycetes > Eurotiomycetes)
Projected from a reference pathway through KEGG orthologs, so not all of it need apply to this organism.
Only part of this genome's gene assignments is listed here. (part 8 of 9)

[Further reactions]
* ADP-glucose <=> D-Glucose 1-phosphate. ADP-glucose + H2O <=> AMP + D-Glucose 1-phosphate (R00951, EC 3.6.1.21). Catalysed by ADP-sugar diphosphatase: PAAG_00500.
* Starch <=> alpha-D-Glucose. Starch + H2O <=> D-Glucose + Starch (R01790, EC 3.2.1.3). Catalysed by glucoamylase: PAAG_02688.
* Starch <=> Dextrin. Starch <=> Dextrin + Maltose (R02112, EC 3.2.1.1). Catalysed by alpha-amylase: PAAG_02687, PAAG_05349, PAAG_06764.
* Maltodextrin <=> Maltose. Maltodextrin + H2O <=> Maltose (R11262, EC 3.2.1.1). Catalysed by alpha-amylase: PAAG_02687, PAAG_05349, PAAG_06764.
* 4a-Hydroxytetrahydrobiopterin <=> Dihydrobiopterin. 4a-Hydroxytetrahydrobiopterin <=> Dihydrobiopterin + H2O (R04734, EC 4.2.1.96). Catalysed by 4a-hydroxytetrahydrobiopterin dehydratase: PAAG_06922 (PAAG_12300).
* Tetrahydrobiopterin <=> 7,8-Dihydrobiopterin. Tetrahydrobiopterin + NADP+ <=> 7,8-Dihydrobiopterin + NADPH + H+ (R11765, EC 1.5.1.3). Catalysed by dihydrofolate reductase: PAAG_08913.
* Naringenin <=> Naringenin 7-O-beta-D-glucoside. Naringenin 7-O-beta-D-glucoside + H2O <=> Naringenin + beta-D-Glucose (R13081, EC 3.2.1.21). Catalysed by beta-glucosidase: PAAG_01301, PAAG_01798, PAAG_04545.
* Tyramine <=> 4-Hydroxyphenylacetaldehyde. Tyramine + H2O + Oxygen <=> 4-Hydroxyphenylacetaldehyde + Ammonia + Hydrogen peroxide (R02382, EC 1.4.3.21). Catalysed by primary-amine oxidase: PAAG_02065, PAAG_02222, PAAG_03755, PAAG_08658.
* Very-long-chain acyl-CoA <=> Very-long-chain trans-2,3-dehydroacyl-CoA. Very-long-chain acyl-CoA + NADP+ <=> Very-long-chain trans-2,3-dehydroacyl-CoA + NADPH + H+ (R10828, EC 1.3.1.93). Catalysed by very-long-chain enoyl-CoA reductase: PAAG_02630.
* 1,3-Diaminopropane <=> 3-Aminopropanal. 1,3-Diaminopropane + Oxygen + H2O <=> 3-Aminopropanal + Ammonia + Hydrogen peroxide (R03139, EC 1.4.3.21). Catalysed by primary-amine oxidase: PAAG_02065, PAAG_02222, PAAG_03755, PAAG_08658.
* (S)-4-Hydroxymandelonitrile <=> Dhurrin. Dhurrin + H2O <=> (S)-4-Hydroxymandelonitrile + beta-D-Glucose (R10035, EC 3.2.1.21). Catalysed by beta-glucosidase: PAAG_01301, PAAG_01798, PAAG_04545.
* Sphinganine <=> Sphinganine 1-phosphate. ATP + Sphinganine <=> ADP + Sphinganine 1-phosphate (R02976, EC 2.7.1.91). Catalysed by sphingosine kinase: PAAG_03005.
* Sphinganine 1-phosphate <=> Ethanolamine phosphate. Sphinganine 1-phosphate <=> Ethanolamine phosphate + Hexadecanal (R02464, EC 4.1.2.27). Catalysed by sphinganine-1-phosphate aldolase: PAAG_02604.
* Sphinganine <=> Dihydroceramide. Dihydroceramide + H2O <=> Fatty acid + Sphinganine (R06518, EC 3.5.1.23). Catalysed by neutral ceramidase: PAAG_07881.
* Dihydroceramide <=> Phytoceramide. Dihydroceramide + 2 Ferrocytochrome b5 + Oxygen + 2 H+ <=> Phytoceramide + 2 Ferricytochrome b5 + H2O (R06526, EC 1.14.18.5). Catalysed by sphinganine C4-monooxygenase: PAAG_09079.
* Sphinganine <=> Sphinganine 1-phosphate. Sphinganine 1-phosphate + H2O <=> Sphinganine + Orthophosphate (R06520, EC 3.1.3.4, 3.1.3.-). Catalysed by dihydrosphingosine 1-phosphate phosphatase: PAAG_03886.
* Sphinganine <=> Phytosphingosine. Sphinganine + 2 Ferrocytochrome b5 + Oxygen + 2 H+ <=> Phytosphingosine + 2 Ferricytochrome b5 + H2O (R06525, EC 1.14.18.5). Catalysed by sphinganine C4-monooxygenase: PAAG_09079.
* Phytosphingosine <=> Phytoceramide. C26-CoA + Phytosphingosine <=> CoA + Phytoceramide (R06527, EC 2.3.1.297). Catalysed by very-long-chain ceramide synthase: PAAG_04385, PAAG_05548.
* Phytosphingosine <=> Phytoceramide. Phytoceramide + H2O <=> Fatty acid + Phytosphingosine (R06528, EC 3.5.1.23). Catalysed by neutral ceramidase: PAAG_07881.
* Sphingomyelin <=> Ceramide 1-phosphate. Sphingomyelin + H2O <=> Choline + Ceramide 1-phosphate (R02542, EC 3.1.4.41). Catalysed by sphingomyelin phosphodiesterase D: PAAG_02042.
* N-Acylsphingosine <=> Sphingomyelin. Sphingomyelin + H2O <=> N-Acylsphingosine + Choline phosphate (R02541, EC 3.1.4.12). Catalysed by sphingomyelin phosphodiesterase 2: PAAG_01126.
* S-(Hydroxymethyl)glutathione <=> S-Formylglutathione. S-(Hydroxymethyl)glutathione + NAD+ <=> S-Formylglutathione + NADH + H+ (R06983, EC 1.1.1.284). Catalysed by S-(hydroxymethyl)glutathione dehydrogenase / alcohol dehydrogenase: PAAG_03774.
* S-Formylglutathione <=> Formate. S-Formylglutathione + H2O <=> Formate + Glutathione (R00527, EC 3.1.2.12). Catalysed by S-formylglutathione hydrolase: PAAG_05690.
* Molybdoenzyme molybdenum cofactor <=> Thio-molybdenum cofactor. Molybdoenzyme molybdenum cofactor + L-Cysteine + Reduced acceptor + H+ <=> Thio-molybdenum cofactor + L-Alanine + H2O + Acceptor (R11583, EC 2.8.1.9). Catalysed by molybdenum cofactor sulfurtransferase: PAAG_01323, PAAG_03275.
* Dopamine <=> 3,4-Dihydroxyphenylacetaldehyde. Dopamine + H2O + Oxygen <=> 3,4-Dihydroxyphenylacetaldehyde + Ammonia + Hydrogen peroxide (R04300, EC 1.4.3.21). Catalysed by primary-amine oxidase: PAAG_02065, PAAG_02222, PAAG_03755, PAAG_08658.
* Dopamine <=> 3-Methoxytyramine. S-Adenosyl-L-methionine + Dopamine <=> S-Adenosyl-L-homocysteine + 3-Methoxytyramine (R04301, EC 2.1.1.6). Catalysed by catechol O-methyltransferase: PAAG_04908 (PAAG_11954).
* Homovanillate <=> 3,4-Dihydroxyphenylacetate. S-Adenosyl-L-methionine + 3,4-Dihydroxyphenylacetate <=> S-Adenosyl-L-homocysteine + Homovanillate (R03304, EC 2.1.1.6). Catalysed by catechol O-methyltransferase: PAAG_04908.
* 5-Oxoproline <=> L-Glutamate. ATP + 5-Oxoproline + 2 H2O <=> ADP + Orthophosphate + L-Glutamate (R00251, EC 3.5.2.9). Catalysed by 5-oxoprolinase (ATP-hydrolysing): PAAG_07498.
* Propanoate <=> Propanoyl-CoA. ATP + Propanoate + CoA <=> AMP + Diphosphate + Propanoyl-CoA (R00925, EC 6.2.1.1, 6.2.1.17). Catalysed by acetyl-CoA synthetase: PAAG_02653; propionyl-CoA synthetase: PAAG_08517.
* Propanoate <=> Propanoyl phosphate. ATP + Propanoate <=> ADP + Propanoyl phosphate (R01353, EC 2.7.2.1). Catalysed by acetate kinase: PAAG_07180.
* D-Tagatose 6-phosphate <=> D-Tagatose 1,6-bisphosphate. D-Tagatose 6-phosphate + ATP <=> D-Tagatose 1,6-bisphosphate + ADP (R03236, EC 2.7.1.11). Catalysed by 6-phosphofructokinase 1: PAAG_01583.
* D-Tagatose 6-phosphate <=> D-Tagatose 1,6-bisphosphate. CTP + D-Tagatose 6-phosphate <=> CDP + D-Tagatose 1,6-bisphosphate (R03237, EC 2.7.1.11). Catalysed by 6-phosphofructokinase 1: PAAG_01583.
* D-Tagatose 6-phosphate <=> D-Tagatose 1,6-bisphosphate. UTP + D-Tagatose 6-phosphate <=> UDP + D-Tagatose 1,6-bisphosphate (R03238, EC 2.7.1.11). Catalysed by 6-phosphofructokinase 1: PAAG_01583.
* D-Tagatose 6-phosphate <=> D-Tagatose 1,6-bisphosphate. ITP + D-Tagatose 6-phosphate <=> IDP + D-Tagatose 1,6-bisphosphate (R03239, EC 2.7.1.11). Catalysed by 6-phosphofructokinase 1: PAAG_01583.
* myo-Inositol 4-phosphate <=> myo-Inositol. myo-Inositol 4-phosphate + H2O <=> myo-Inositol + Orthophosphate (R01186, EC 3.1.3.25). Catalysed by myo-inositol-1(or 4)-monophosphatase: PAAG_01519.
* D-myo-Inositol 1,4,5-trisphosphate <=> 1D-myo-Inositol 1,4,5,6-tetrakisphosphate. ATP + D-myo-Inositol 1,4,5-trisphosphate <=> ADP + 1D-myo-Inositol 1,4,5,6-tetrakisphosphate (R05800, EC 2.7.1.151). Catalysed by inositol-polyphosphate multikinase: PAAG_02384.
* 1D-myo-Inositol 1,4,5,6-tetrakisphosphate <=> 1D-myo-Inositol 1,3,4,5,6-pentakisphosphate. ATP + 1D-myo-Inositol 1,4,5,6-tetrakisphosphate <=> ADP + 1D-myo-Inositol 1,3,4,5,6-pentakisphosphate (R05801, EC 2.7.1.151). Catalysed by inositol-polyphosphate multikinase: PAAG_02384.
* 4-Aminobutyraldehyde <=> 4-Aminobutanoate. 4-Aminobutyraldehyde + NADP+ + H2O <=> 4-Aminobutanoate + NADPH + H+ (R01986, EC 1.2.1.3). Catalysed by aldehyde dehydrogenase (NAD+): PAAG_03221, PAAG_05249.
* 4-Aminobutyraldehyde <=> 4-Aminobutanoate. 4-Aminobutyraldehyde + NAD+ + H2O <=> 4-Aminobutanoate + NADH + H+ (R02549, EC 1.2.1.3). Catalysed by aldehyde dehydrogenase (NAD+): PAAG_03221, PAAG_05249.
* N-Methylputrescine <=> 1-Methylpyrrolinium. N-Methylputrescine + Oxygen + H+ <=> 1-Methylpyrrolinium + Hydrogen peroxide + Ammonia (R04027, EC 1.4.3.21). Catalysed by primary-amine oxidase: PAAG_02065, PAAG_02222, PAAG_03755, PAAG_08658.
* 5-Hydroxy-L-tryptophan <=> 5-Hydroxy-N-formylkynurenine. 5-Hydroxy-L-tryptophan + Oxygen <=> 5-Hydroxy-N-formylkynurenine (R02702, EC 1.13.11.52). Catalysed by indoleamine 2,3-dioxygenase: PAAG_05853, PAAG_06866.
* L-Adrenaline <=> L-Metanephrine. S-Adenosyl-L-methionine + L-Adrenaline <=> S-Adenosyl-L-homocysteine + L-Metanephrine (R02920, EC 2.1.1.6). Catalysed by catechol O-methyltransferase: PAAG_04908.
* 3,4-Dihydroxymandelaldehyde <=> 3,4-Dihydroxyphenylethyleneglycol. 3,4-Dihydroxyphenylethyleneglycol + NAD+ <=> 3,4-Dihydroxymandelaldehyde + NADH + H+ (R04880, EC 1.1.1.1). Catalysed by S-(hydroxymethyl)glutathione dehydrogenase / alcohol dehydrogenase: PAAG_03774; alcohol dehydrogenase, propanol-preferring: PAAG_00403, PAAG_06715.
* 3,4-Dihydroxyphenylethyleneglycol <=> 3-Methoxy-4-hydroxyphenylethyleneglycol. S-Adenosyl-L-methionine + 3,4-Dihydroxyphenylethyleneglycol <=> S-Adenosyl-L-homocysteine + 3-Methoxy-4-hydroxyphenylethyleneglycol (R04881, EC 2.1.1.6). Catalysed by catechol O-methyltransferase: PAAG_04908.
* 3,4-Dihydroxymandelate <=> 3-Methoxy-4-hydroxymandelate. S-Adenosyl-L-methionine + 3,4-Dihydroxymandelate <=> S-Adenosyl-L-homocysteine + 3-Methoxy-4-hydroxymandelate (R04887, EC 2.1.1.6). Catalysed by catechol O-methyltransferase: PAAG_04908.
* L-Noradrenaline <=> L-Normetanephrine. S-Adenosyl-L-methionine + L-Noradrenaline <=> S-Adenosyl-L-homocysteine + L-Normetanephrine (R02534, EC 2.1.1.6). Catalysed by catechol O-methyltransferase: PAAG_04908.
* L-Glutamate 5-semialdehyde <=> L-Glutamate. L-Glutamate 5-semialdehyde + NAD+ + H2O <=> L-Glutamate + NADH + H+ (R00245, EC 1.2.1.88). Catalysed by 1-pyrroline-5-carboxylate dehydrogenase: PAAG_03032, PAAG_05253.
* 3'-Phosphoadenylyl sulfate <=> Adenylyl sulfate. 3'-Phosphoadenylyl sulfate + H2O <=> Adenylyl sulfate + Orthophosphate (R00508, EC 3.1.3.7). Catalysed by 3'(2'), 5'-bisphosphate nucleotidase: PAAG_08152.
* Arabinan <=> L-Arabinose. Arabinan + H2O <=> Arabinan + L-Arabinose (R01762, EC 3.2.1.55). Catalysed by alpha-L-arabinofuranosidase: PAAG_02517 (PAAG_11513).
* Raffinose <=> Sucrose. Raffinose + H2O <=> D-Galactose + Sucrose (R01103, EC 3.2.1.22). Catalysed by alpha-galactosidase: PAAG_05254.
* Melibiose <=> D-Glucose. Melibiose + H2O <=> D-Galactose + D-Glucose (R01101, EC 3.2.1.22). Catalysed by alpha-galactosidase: PAAG_05254.
* D-Gal alpha 1->6D-Gal alpha 1->6D-Glucose <=> D-Galactose. D-Gal alpha 1->6D-Gal alpha 1->6D-Glucose + H2O <=> D-Galactose + Melibiose (R05549, EC 3.2.1.22). Catalysed by alpha-galactosidase: PAAG_05254.
* Raffinose <=> Stachyose. Stachyose + H2O <=> Raffinose + D-Galactose (R03634, EC 3.2.1.22). Catalysed by alpha-galactosidase: PAAG_05254.
* 1-Alkyl-2-acylglycerol <=> 1-Alkyl-2-acylglycerophosphoethanolamine. CDP-ethanolamine + 1-Alkyl-2-acylglycerol <=> CMP + 1-Alkyl-2-acylglycerophosphoethanolamine (R06364, EC 2.7.8.1). Catalysed by ethanolaminephosphotransferase: PAAG_04792, PAAG_05948.
* sn-Glycerol 3-phosphate <=> Glycerol. sn-Glycerol 3-phosphate + H2O <=> Glycerol + Orthophosphate (R00841, EC 3.1.3.21). Catalysed by glycerol-1-phosphatase: PAAG_02894.
* sn-Glycerol 3-phosphate <=> Glycerone phosphate. sn-Glycerol 3-phosphate + NAD+ <=> Glycerone phosphate + NADH + H+ (R00842, EC 1.1.1.8). Catalysed by glycerol-3-phosphate dehydrogenase (NAD+): PAAG_06099 (PAAG_12155).
* sn-Glycerol 3-phosphate <=> Glycerol. ATP + Glycerol <=> ADP + sn-Glycerol 3-phosphate (R00847, EC 2.7.1.30). Catalysed by glycerol kinase: PAAG_05915, PAAG_02721 (PAAG_11543).
* sn-Glycerol 3-phosphate <=> Glycerone phosphate. sn-Glycerol 3-phosphate + FAD <=> Glycerone phosphate + FADH2 (R00848, EC 1.1.5.3). Catalysed by glycerol-3-phosphate dehydrogenase: PAAG_00310, PAAG_05917.
* 2-Acetyl-1-alkyl-sn-glycero-3-phosphocholine <=> 1-Organyl-2-lyso-sn-glycero-3-phosphocholine. Acetyl-CoA + 1-Organyl-2-lyso-sn-glycero-3-phosphocholine <=> CoA + 2-Acetyl-1-alkyl-sn-glycero-3-phosphocholine (R03437, EC 2.3.1.67). Catalysed by lysophospholipid acyltransferase: PAAG_03585.
* 1-Organyl-2-lyso-sn-glycero-3-phosphocholine <=> 1-Radyl-2-acyl-sn-glycero-3-phosphocholine. 1-Radyl-2-acyl-sn-glycero-3-phosphocholine + H2O <=> 1-Organyl-2-lyso-sn-glycero-3-phosphocholine + Carboxylate (R07387, EC 3.1.1.4). Catalysed by TAG lipase / steryl ester hydrolase / phospholipase A2 / LPA acyltransferase: PAAG_03194; cytosolic phospholipase A2: PAAG_00099.
* 2-Acetyl-1-alkyl-sn-glycero-3-phosphocholine <=> 1-Organyl-2-lyso-sn-glycero-3-phosphocholine. 2-Acetyl-1-alkyl-sn-glycero-3-phosphocholine + H2O <=> 1-Organyl-2-lyso-sn-glycero-3-phosphocholine + Acetate (R04452, EC 3.1.1.47). Catalysed by platelet-activating factor acetylhydrolase: PAAG_08334; platelet-activating factor acetylhydrolase IB subunit alpha: PAAG_05000 (PAAG_11969).
* 1,2-Diacyl-sn-glycerol <=> Triacylglycerol. Phospholipid + 1,2-Diacyl-sn-glycerol <=> Lysophospholipid + Triacylglycerol (R05333, EC 2.3.1.158). Catalysed by phospholipid:diacylglycerol acyltransferase: PAAG_07904.
* 1,2-Diacyl-sn-glycerol <=> Phosphatidate. CTP + 1,2-Diacyl-sn-glycerol <=> CDP + Phosphatidate (R09944, EC 2.7.1.174). Catalysed by diacylglycerol kinase (CTP): PAAG_02107.
* N-Acetyl-D-glucosamine 6-phosphate <=> D-Glucosamine 6-phosphate. N-Acetyl-D-glucosamine 6-phosphate + H2O <=> D-Glucosamine 6-phosphate + Acetate (R02059, EC 3.5.1.25). Catalysed by N-acetylglucosamine-6-phosphate deacetylase: PAAG_01363.
* cis-4-Hydroxy-D-proline <=> 1-Pyrroline-4-hydroxy-2-carboxylate. cis-4-Hydroxy-D-proline + Oxygen <=> 1-Pyrroline-4-hydroxy-2-carboxylate + Hydrogen peroxide (R04221, EC 1.4.3.3). Catalysed by D-amino-acid oxidase: PAAG_02361.
* 3-(Methylthio)propanoate <=> 1,2-Dihydroxy-5-(methylthio)pent-1-en-3-one. 1,2-Dihydroxy-5-(methylthio)pent-1-en-3-one + Oxygen <=> 3-(Methylthio)propanoate + Formate + CO (R07363, EC 1.13.11.53). Catalysed by 1,2-dihydroxy-3-keto-5-methylthiopentene dioxygenase: PAAG_03569.
* Ethylene oxide <=> Ethylene glycol. Ethylene oxide + H2O <=> Ethylene glycol (R05842, EC 3.3.2.10). Catalysed by soluble epoxide hydrolase / lipid-phosphate phosphatase: PAAG_06941.
* Methanol <=> Formaldehyde. Methanol + Oxygen <=> Formaldehyde + Hydrogen peroxide (R00608, EC 1.1.3.13). Catalysed by alcohol oxidase: PAAG_01979, PAAG_07884 (PAAG_12459).
* Phytic acid <=> D-myo-Inositol 1,2,4,5,6-pentakisphosphate. Phytic acid + H2O <=> D-myo-Inositol 1,2,4,5,6-pentakisphosphate + Orthophosphate (R03371, EC 3.1.3.8). Catalysed by 3-phytase: PAAG_07861.
* Phytic acid <=> 1-Diphosinositol pentakisphosphate. ATP + Phytic acid <=> ADP + 1-Diphosinositol pentakisphosphate (R05799, EC 2.7.4.24). Catalysed by inositol-hexakisphosphate/diphosphoinositol-pentakisphosphate 1-kinase: PAAG_01513.
* 1-Diphosinositol pentakisphosphate <=> 1D-myo-Inositol 1,5-bis(diphosphate) 2,3,4,6-tetrakisphosphate. ATP + 1-Diphosinositol pentakisphosphate <=> ADP + 1D-myo-Inositol 1,5-bis(diphosphate) 2,3,4,6-tetrakisphosphate (R10548, EC 2.7.4.21). Catalysed by inositol-hexakisphosphate 5-kinase: PAAG_05195.
* Phytic acid <=> 5-PP-InsP5. ATP + Phytic acid <=> ADP + 5-PP-InsP5 (R09087, EC 2.7.4.21). Catalysed by inositol-hexakisphosphate 5-kinase: PAAG_05195.
* 5-PP-InsP5 <=> 1D-myo-Inositol 1,5-bis(diphosphate) 2,3,4,6-tetrakisphosphate. ATP + 5-PP-InsP5 <=> ADP + 1D-myo-Inositol 1,5-bis(diphosphate) 2,3,4,6-tetrakisphosphate (R08964, EC 2.7.4.24). Catalysed by inositol-hexakisphosphate/diphosphoinositol-pentakisphosphate 1-kinase: PAAG_01513.
* 1-Acylglycerol <=> 1,2-Diacyl-sn-glycerol. Acyl-CoA + 1-Acylglycerol <=> CoA + 1,2-Diacyl-sn-glycerol (R03755, EC 2.3.1.22). Catalysed by 2-acylglycerol O-acyltransferase 2: PAAG_00834.
* 1-Acylglycerol <=> 1,2-Diacyl-sn-glycerol. 2,3-Dehydroacyl-CoA + 1-Acylglycerol <=> CoA + 1,2-Diacyl-sn-glycerol (R03756, EC 2.3.1.22). Catalysed by 2-acylglycerol O-acyltransferase 2: PAAG_00834.
* Lactosylceramide <=> Globotriaosylceramide. H2O + Globotriaosylceramide <=> D-Galactose + Lactosylceramide (R05961, EC 3.2.1.22). Catalysed by alpha-galactosidase: PAAG_05254.
* Globotriaosylceramide <=> Globoside. H2O + Globoside <=> N-Acetyl-D-galactosamine + Globotriaosylceramide (R05963, EC 3.2.1.52). Catalysed by hexosaminidase: PAAG_00268, PAAG_01136, PAAG_05380.
* GM3 <=> GM2. GM2 + H2O <=> GM3 + N-Acetyl-D-galactosamine (R06004, EC 3.2.1.52). Catalysed by hexosaminidase: PAAG_00268, PAAG_01136, PAAG_05380.
* Phosphatidylethanolamine <=> Phosphatidate. Phosphatidylethanolamine + H2O <=> Ethanolamine + Phosphatidate (R02051, EC 3.1.4.4). Catalysed by phospholipase D1/2: PAAG_06610, PAAG_08849.
* CDP-diacylglycerol <=> Phosphatidylglycerophosphate. CDP-diacylglycerol + sn-Glycerol 3-phosphate <=> CMP + Phosphatidylglycerophosphate (R01801, EC 2.7.8.5). Catalysed by CDP-diacylglycerol---glycerol-3-phosphate 3-phosphatidyltransferase: PAAG_00457.
* Phosphatidylglycerophosphate <=> Phosphatidylglycerol. Phosphatidylglycerophosphate + H2O <=> Phosphatidylglycerol + Orthophosphate (R02029, EC 3.1.3.27). Catalysed by phosphatidylglycerophosphatase: PAAG_08224.
* CDP-diacylglycerol + Phosphatidylglycerol <=> Cardiolipin. Phosphatidylglycerol + CDP-diacylglycerol <=> Cardiolipin + CMP (R02030, EC 2.7.8.41). Catalysed by cardiolipin synthase (CMP-forming): PAAG_03571.
* D-Glucose 6-phosphate <=> D-Glucose. ATP + D-Glucose <=> ADP + D-Glucose 6-phosphate (R00299, EC 2.7.1.1). Catalysed by hexokinase: PAAG_01015, PAAG_01377, PAAG_06172.
* D-Glucose 6-phosphate <=> D-Fructose 6-phosphate (R00771, EC 5.3.1.9). Catalysed by glucose-6-phosphate isomerase: PAAG_06526.
* D-Glucose 6-phosphate <=> 1D-myo-Inositol 3-phosphate (R07324, EC 5.5.1.4). Catalysed by myo-inositol-1-phosphate synthase: PAAG_03776.
* D-Ornithine <=> 5-Amino-2-oxopentanoic acid. D-Ornithine + H2O + Oxygen <=> 5-Amino-2-oxopentanoic acid + Ammonia + Hydrogen peroxide (R02457, EC 1.4.3.3). Catalysed by D-amino-acid oxidase: PAAG_02361.
* D-Ornithine <=> D-Arginine. D-Arginine + H2O <=> D-Ornithine + Urea (R02458, EC 3.5.3.10). Catalysed by guanidinobutyrase / D-arginase: PAAG_02229.
* Lactosylceramide sulfate <=> Gangliotriaosylceramide-II3 sulfate. Gangliotriaosylceramide-II3 sulfate + H2O <=> Lactosylceramide sulfate + N-Acetyl-D-galactosamine (R12963, EC 3.2.1.52). Catalysed by hexosaminidase: PAAG_00268, PAAG_01136, PAAG_05380.
* Glutathione <=> Cys-Gly. Glutathione + H2O <=> Cys-Gly + L-Glutamate (R00494, EC 3.4.19.13). Catalysed by gamma-glutamyltranspeptidase / glutathione hydrolase: PAAG_06130, PAAG_06947.
* Cys-Gly <=> Glycine + L-Cysteine. Cys-Gly + H2O <=> L-Cysteine + Glycine (R00899, EC 3.4.13.-). Catalysed by Cys-Gly metallodipeptidase DUG1: PAAG_08931.
* Glutathione <=> (5-L-Glutamyl)-L-amino acid. Glutathione + L-Amino acid <=> Cys-Gly + (5-L-Glutamyl)-L-amino acid (R01262, EC 2.3.2.2). Catalysed by gamma-glutamyltranspeptidase / glutathione hydrolase: PAAG_06130, PAAG_06947.
* Glutathione <=> R-S-Glutathione. RX + Glutathione <=> Halide + R-S-Glutathione (R03522, EC 2.5.1.18). Catalysed by glutathione S-transferase: PAAG_02030, PAAG_02747, PAAG_07528, PAAG_08303.
* R-S-Glutathione <=> R-S-Cysteinylglycine. R-S-Glutathione + H2O <=> R-S-Cysteinylglycine + L-Glutamate (R03916, EC 2.3.2.2). Catalysed by gamma-glutamyltranspeptidase / glutathione hydrolase: PAAG_06130, PAAG_06947.
* R-S-Cysteinylglycine <=> S-Substituted L-cysteine. R-S-Cysteinylglycine + H2O <=> S-Substituted L-cysteine + Glycine (R04951, EC 3.4.13.-). Catalysed by Cys-Gly metallodipeptidase DUG1: PAAG_08931.
* Glutathione disulfide <=> Glutathione. 2 Glutathione + NADP+ <=> Glutathione disulfide + NADPH + H+ (R00115, EC 1.8.1.7). Catalysed by glutathione reductase (NADPH): PAAG_05292.
* Glutathione <=> 5-Oxoproline + Cys-Gly. Glutathione <=> Cys-Gly + 5-Oxoproline (R11861, EC 4.3.2.7). Catalysed by glutathione-specific gamma-glutamylcyclotransferase: PAAG_08807.
* Glutathione disulfide <=> Glutathione. 2 Glutathione + ROOH <=> Glutathione disulfide + H2O + ROH (R12578, EC 1.11.1.27). Catalysed by glutaredoxin/glutathione-dependent peroxiredoxin: PAAG_03216.
* Dolichyl diphosphate <=> Dolichyl phosphate. Dolichyl diphosphate + H2O <=> Dolichyl phosphate + Orthophosphate (R01004, EC 3.6.1.43). Catalysed by dolichyldiphosphatase: PAAG_04599.
* Nitroalkane <=> Nitrite. Ethylnitronate + Oxygen + Reduced FMN <=> Acetaldehyde + Nitrite + FMN + H2O (R00025, EC 1.13.12.16). Catalysed by nitronate monooxygenase: PAAG_06693.
* P1,P3-Bis(5'-adenosyl) triphosphate <=> ADP. P1,P3-Bis(5'-adenosyl) triphosphate + H2O <=> ADP + AMP (R00187, EC 3.6.1.29). Catalysed by bis(5'-adenosyl)-triphosphatase: PAAG_03742 (PAAG_11734).
* 4-Hydroxy-2-oxoglutarate <=> Glyoxylate. 4-Hydroxy-2-oxoglutarate <=> Pyruvate + Glyoxylate (R00470, EC 4.1.3.16). Catalysed by 4-hydroxy-2-oxoglutarate aldolase: PAAG_03143, PAAG_03793.
* L-Asparagine <=> L-Aspartate. L-Asparagine + H2O <=> L-Aspartate + Ammonia (R00485, EC 3.5.1.1). Catalysed by L-asparaginase: PAAG_01206.
* Formamide <=> Ammonia. Formamide + H2O <=> Formate + Ammonia (R00524, EC 3.5.1.49). Catalysed by formamidase: PAAG_03333.
* Nitrile <=> Ammonia. Nitrile + 2 H2O <=> Carboxylate + Ammonia (R00540, EC 3.5.5.1). Catalysed by nitrilase: PAAG_04639, PAAG_06015.
* L-Asparagine <=> L-Aspartate. ATP + L-Aspartate + L-Glutamine + H2O <=> AMP + Diphosphate + L-Asparagine + L-Glutamate (R00578, EC 6.3.5.4). Catalysed by asparagine synthase (glutamine-hydrolysing): PAAG_02924, PAAG_07563.
* ITP <=> IDP. ITP + H2O <=> IDP + Orthophosphate (R00719, EC 3.6.1.5). Catalysed by Golgi apyrase: PAAG_02328.
* IDP <=> IMP. IDP + H2O <=> IMP + Orthophosphate (R00961, EC 3.6.1.5). Catalysed by Golgi apyrase: PAAG_02328.
* ITP <=> IMP. ITP + H2O <=> IMP + Diphosphate (R00720, EC 3.6.1.66). Catalysed by XTP/dITP diphosphohydrolase: PAAG_08696.
* ITP <=> IDP. ATP + IDP <=> ADP + ITP (R00722, EC 2.7.4.6). Catalysed by nucleoside-diphosphate kinase: PAAG_04291.
* Ethanol <=> Acetaldehyde. Ethanol + NADP+ <=> Acetaldehyde + NADPH + H+ (R00746, EC 1.1.1.2). Catalysed by alcohol dehydrogenase (NADP+): PAAG_02806, PAAG_06863.
* Ethanol <=> Acetaldehyde. Ethanol + NAD+ <=> Acetaldehyde + NADH + H+ (R00754, EC 1.1.1.1). Catalysed by S-(hydroxymethyl)glutathione dehydrogenase / alcohol dehydrogenase: PAAG_03774; alcohol dehydrogenase, propanol-preferring: PAAG_00403, PAAG_06715.
* 2-(alpha-Hydroxyethyl)thiamine diphosphate <=> Acetaldehyde. Acetaldehyde + Thiamin diphosphate <=> 2-(alpha-Hydroxyethyl)thiamine diphosphate (R00755, EC 4.1.1.1). Catalysed by pyruvate decarboxylase: PAAG_02050, PAAG_02512.
* D-Sorbitol <=> D-Fructose. D-Sorbitol + NAD+ <=> D-Fructose + NADH + H+ (R00875, EC 1.1.1.14). Catalysed by L-iditol 2-dehydrogenase: PAAG_05377.
* Dolichyl phosphate D-mannose <=> GDP-mannose + Dolichyl phosphate. GDP-mannose + Dolichyl phosphate <=> GDP + Dolichyl phosphate D-mannose (R01009, EC 2.4.1.83). Catalysed by dolichol-phosphate mannosyltransferase: PAAG_01874; dolichol phosphate-mannose biosynthesis regulatory protein: PAAG_05633.
* ADP-ribose <=> D-Ribose 5-phosphate. ADP-ribose + H2O <=> AMP + D-Ribose 5-phosphate (R01054, EC 3.6.1.13, 3.6.1.-). Catalysed by ADP-ribose diphosphatase: PAAG_00501.
* Nicotinamide-beta-riboside <=> Nicotinamide. Nicotinamide-beta-riboside + H2O <=> Nicotinamide + D-Ribose (R01273, EC 3.2.2.3). Catalysed by uridine nucleosidase: PAAG_08642.
* 2-Oxosuccinamate <=> Oxaloacetate. 2-Oxosuccinamate + H2O <=> Oxaloacetate + Ammonia (R00348, EC 3.5.1.3). Catalysed by omega-amidase: PAAG_04966.
* Acyl-[acyl-carrier protein] <=> trans-2,3-Dehydroacyl-[acyl-carrier protein]. Acyl-[acyl-carrier protein] + NADP+ <=> trans-2,3-Dehydroacyl-[acyl-carrier protein] + NADPH + H+ (R01404, EC 1.3.1.-). Catalysed by fatty acid synthase subunit beta, fungi type: PAAG_01524; mitochondrial enoyl-[acyl-carrier protein] reductase / trans-2-enoyl-CoA reductase: PAAG_01536, PAAG_07697.
* D-Arabinono-1,4-lactone <=> Dehydro-D-arabinono-1,4-lactone. D-Arabinono-1,4-lactone + Oxygen <=> Dehydro-D-arabinono-1,4-lactone + Hydrogen peroxide (R02715, EC 1.1.3.37). Catalysed by D-arabinono-1,4-lactone oxidase: PAAG_05474.
* D-Xylose <=> D-Xylonolactone. D-Xylose + NADP+ <=> D-Xylonolactone + NADPH + H+ (R01430, EC 1.1.1.179). Catalysed by D-xylose 1-dehydrogenase (NADP+, D-xylono-1,5-lactone-forming): PAAG_08017.
* Deoxycytidine <=> dCMP. dCMP + H2O <=> Deoxycytidine + Orthophosphate (R01664, EC 3.1.3.89). Catalysed by 5'-deoxynucleotidase: PAAG_03741.
* Butanoic acid <=> Butanoyl-CoA. ATP + Butanoic acid + CoA <=> AMP + Diphosphate + Butanoyl-CoA (R01176, EC 6.2.1.2). Catalysed by medium-chain acyl-CoA synthetase: PAAG_04973.
* Pyridoxal <=> Pyridoxine. Pyridoxine + NADP+ <=> Pyridoxal + NADPH + H+ (R01708, EC 1.1.1.65). Catalysed by pyridoxine 4-dehydrogenase: PAAG_02861.
* Pyridoxal <=> Pyridoxamine. Pyridoxamine + H2O + Oxygen <=> Pyridoxal + Ammonia + Hydrogen peroxide (R01710, EC 1.4.3.5). Catalysed by pyridoxamine 5'-phosphate oxidase: PAAG_02294, PAAG_02323.
* Pyridoxal <=> Pyridoxine. Pyridoxine + Oxygen <=> Pyridoxal + Hydrogen peroxide (R01711, EC 1.4.3.5). Catalysed by pyridoxamine 5'-phosphate oxidase: PAAG_02294, PAAG_02323.
* (R)-S-Lactoylglutathione <=> (R)-Lactate. (R)-S-Lactoylglutathione + H2O <=> Glutathione + (R)-Lactate (R01736, EC 3.1.2.6). Catalysed by hydroxyacylglutathione hydrolase: PAAG_02548.
* O-Acetyl-L-homoserine <=> L-Homoserine. Acetyl-CoA + L-Homoserine <=> CoA + O-Acetyl-L-homoserine (R01776, EC 2.3.1.31). Catalysed by homoserine O-acetyltransferase/O-succinyltransferase: PAAG_04925.
* ADP-ribose <=> alpha-D-Ribose 1-phosphate. ADP-ribose + H2O <=> alpha-D-Ribose 1-phosphate + AMP (R01885, EC 3.6.1.21). Catalysed by ADP-sugar diphosphatase: PAAG_00500.
* D-Glucosamine <=> D-Glucosamine 6-phosphate. ATP + D-Glucosamine <=> ADP + D-Glucosamine 6-phosphate (R01961, EC 2.7.1.1). Catalysed by hexokinase: PAAG_01015, PAAG_01377, PAAG_06172.
* O-Acetyl-L-homoserine <=> L-Homocysteine. O-Acetyl-L-homoserine + Thiosulfate + Thioredoxin + H+ <=> L-Homocysteine + Sulfite + Thioredoxin disulfide + Acetate (R02026). Catalysed by cystathionine gamma-synthase: PAAG_08928.
* Imidazole-4-acetaldehyde <=> Imidazole-4-acetate. Imidazole-4-acetaldehyde + NAD+ + H2O <=> Imidazole-4-acetate + NADH + H+ (R04065, EC 1.2.1.3). Catalysed by aldehyde dehydrogenase (NAD+): PAAG_03221, PAAG_05249.
* D-Mannitol 1-phosphate <=> D-Fructose 6-phosphate. D-Mannitol 1-phosphate + NAD+ <=> D-Fructose 6-phosphate + NADH + H+ (R00758, EC 1.1.1.17). Catalysed by mannitol-1-phosphate 5-dehydrogenase: PAAG_06473.
* 5alpha-Pregnane-3,20-dione <=> Progesterone. 5alpha-Pregnane-3,20-dione + NADP+ <=> Progesterone + NADPH + H+ (R02208, EC 1.3.1.22). Catalysed by 3-oxo-5-alpha-steroid 4-dehydrogenase 1: PAAG_07625; 3-oxo-5-alpha-steroid 4-dehydrogenase 3 / polyprenol reductase: PAAG_08631.
* Arachidonate <=> Phosphatidylcholine. Phosphatidylcholine + H2O <=> 1-Acyl-sn-glycero-3-phosphocholine + Arachidonate (R01317, EC 3.1.1.4). Catalysed by TAG lipase / steryl ester hydrolase / phospholipase A2 / LPA acyltransferase: PAAG_03194; cytosolic phospholipase A2: PAAG_00099.
* 14,15-EET <=> 14,15-DHET. 14,15-EET + H2O <=> 14,15-DHET (R07108, EC 3.3.2.10). Catalysed by soluble epoxide hydrolase / lipid-phosphate phosphatase: PAAG_06941.
* 11,12-EET <=> 11,12-DHET. 11,12-EET + H2O <=> 11,12-DHET (R07109, EC 3.3.2.10). Catalysed by soluble epoxide hydrolase / lipid-phosphate phosphatase: PAAG_06941.
* 8,9-EET <=> 8,9-DHET. 8,9-EET + H2O <=> 8,9-DHET (R07110, EC 3.3.2.10). Catalysed by soluble epoxide hydrolase / lipid-phosphate phosphatase: PAAG_06941.
* 5,6-EET <=> 5,6-DHET. 5,6-EET + H2O <=> 5,6-DHET (R07111, EC 3.3.2.10). Catalysed by soluble epoxide hydrolase / lipid-phosphate phosphatase: PAAG_06941.
* Nicotinamide-beta-riboside <=> Nicotinamide. Nicotinamide-beta-riboside + Orthophosphate <=> Nicotinamide + alpha-D-Ribose 1-phosphate (R02294, EC 2.4.2.1). Catalysed by purine-nucleoside phosphorylase: PAAG_08438.
* Nicotinamide-beta-riboside <=> Nicotinamide D-ribonucleotide. Nicotinamide D-ribonucleotide + H2O <=> Nicotinamide-beta-riboside + Orthophosphate (R02323, EC 3.1.3.-). Catalysed by IMP and pyridine-specific 5'-nucleotidase: PAAG_01584.
* Nicotinamide D-ribonucleotide <=> NAD+. NAD+ + H2O <=> AMP + Nicotinamide D-ribonucleotide (R00103, EC 3.6.1.22). Catalysed by NAD+ diphosphatase: PAAG_04340.
* Nicotinamide D-ribonucleotide <=> NAD+. ATP + Nicotinamide D-ribonucleotide <=> Diphosphate + NAD+ (R00137, EC 2.7.7.1, 2.7.7.18). Catalysed by nicotinamide mononucleotide adenylyltransferase: PAAG_08131; nicotinamide-nucleotide adenylyltransferase: PAAG_07619.

Name of this pathway: Metabolic pathways - Paracoccidioides lutzii Pb01
KEGG pathway pbl01100
